Reactions with no subsystem in an organism or community that the file does not name
Subsystem of bin_26_operams (gzampieri/coco_paper), a genome-scale metabolic model of an organism or community that the file does not name. It holds 24 reactions and 18 genes.

1. Alcohol dehydrogenase (propanol) (ALCD3), EC 1.1.1.202
   NAD+ + 1-Propanol <=> H+ + NADH + Propanal  (cytosol)
   Genes: bin_26_operams__1_16

2. LL-diaminopimelate aminotransferase (DAPNH4T), EC 2.6.1.83
   LL-2,6-Diaminoheptanedioate + 2-Oxoglutarate => L-Glutamate + H+ + H2O + 2,3,4,5-Tetrahydrodipicolinate  (cytosol)
   Genes: bin_26_operams__1_353

3. Biomass reaction (Growth)
   0.00021571 10-Formyltetrahydrofolate + 0.0241827 2-O-(3'-hydroxy)phytanyl-3-O-phytanyl-sn-glycero-l-phosphoethanolamine + 0.0241827 2-O-(3'-hydroxy)phytanyl-3-O-phytanyl-sn-glycerol-1-phospho-3'-sn-glycerol + 0.0241827 2-O-(3'-hydroxyl)phytanyl-3-O-phytanyl-sn-glycero-1-phospho-myo-inositol + 0.0241827 2-O-(3'-hydroxy)phytanyl-3-O-phytanyl-sn-glycero-l-phosphoserine + 0.496896 L-Alanine + 0.00021571 S-Adenosyl-L-methionine + 0.286122 L-Arginine + 0.233175 L-Asparagine + 0.233175 L-Aspartate + 52.3555 ATP + 0.00503485 Calcium + 0.00503485 Chloride + 0.00055717 CoA + 9.6731e-05 Co2+ + 0.129144 CTP + 0.000685823 Cu2+ + 0.0885862 L-Cysteine + 0.0253106 DATP + 0.0261338 DCTP + 0.0261338 DGTP + 0.0241827 2,3-O-phytanyl-sn-glycero-1-phosphoethanolamine + 0.0241827 2,3-di-O-phytanyl-sn-glycerol-1-phospho-3'-sn-glycerol + 0.0241827 2,3-O-phytanyl-sn-glycero-1-phospho-myo-inositol + 0.0241827 2,3-O-phytanyl-sn-glycero-1-phosphoserine + 0.0253106 DTTP + 0.00021571 FAD + 0.00649548 Fe2+ + 0.00755275 Fe3+ + 0.0241827 Glucosaminyl archaetidyl-myo-inositol + 0.254557 L-Glutamine + 0.254557 L-Glutamate + 0.592611 Glycine + 0.208064 GTP + 47.0127 H2O + 0.091641 L-Histidine + 0.281032 L-Isoleucine + 0.188812 Potassium + 0.435803 L-Leucine + 0.331943 L-Lysine + 0.148662 L-Methionine + 0.00839141 Magnesium + 0.00021571 5,10-Methylenetetrahydrofolate + 0.000668411 Mn2+ + 9.6731e-05 Menaquinol 8 + 0.00177114 NAD+ + 0.000432387 NADP+ + 0.179209 L-Phenylalanine + 0.213829 L-Proline + 0.00021571 Pyridoxal 5'-phosphate + 0.00021571 Riboflavin + 0.208738 L-Serine + 0.00419619 Sulfate + 0.00021571 5,6,7,8-Tetrahydrofolate + 0.00021571 Thiamine diphosphate + 0.245394 L-Threonine + 0.0549848 L-Tryptophan + 0.133388 L-Tyrosine + 0.139393 UTP + 0.409329 L-Valine + 0.000329853 Zinc => 52.1864 ADP + 52.1864 H+ + 52.1822 Phosphate + 0.748604 Diphosphate  (cytosol)

4. 6 deoxy 5 ketofructose 1 phosphate synthase 2 (from fdp) (DKFPS2), EC 2.2.1.11
   D-Fructose 1,6-bisphosphate + Methylglyoxal => Glyceraldehyde 3-phosphate + 6-deoxy-5-ketofructose 1-phosphate  (cytosol)

5. GAPD nadp (GAPD_nadp), EC 1.2.1.59
   Glyceraldehyde 3-phosphate + NADP+ + Phosphate <=> 3-Phospho-D-glyceroyl phosphate + H+ + NADPH  (cytosol)
   Genes: bin_26_operams__3_34

6. F4H2O
   O2 + 2 Coenzyme ferredoxin 420-2 (reduced) => 2 H2O + 2 Coenzyme ferredoxin 420-2 (oxidized)  (cytosol)
   Genes: bin_26_operams__6_16

7. 3 hydroxyacyl CoA dehydrogenase  acetoacetyl CoA (HACD1_2)
   Acetoacetyl-CoA + H+ + NADH <=> NAD+ + S 3 Hydroxybutyryl CoA  (cytosol)

8. 3 hydroxyacyl CoA dehydratase  3 hydroxybutanoyl CoA (ECOAH1_2)
   S 3 Hydroxybutyryl CoA <=> Crotonoyl-CoA + H2O  (cytosol)

9. 2-hydroxyhepta-2,4-diene-1,7-dioate isomerase (HHDDI_1)
   2-Hydroxyhepta-2-4-dienedioate <=> 2-Oxohept-3-ene-1,7-dioate  (cytosol)

10. Acetohydroxy acid isomeroreductase (KARA1i), EC 1.1.1.86
   (S)-2-Acetolactate + H+ + NADPH => (R)-2,3-Dihydroxy-3-methylbutanoate + NADP+  (cytosol)
   Genes: bin_26_operams__4_12

11. NADH oxidase (NOX), EC 1.6.3.3
   H+ + NADH + O2 => Hydrogen peroxide + NAD+  (cytosol)
   Genes: bin_26_operams__5_15

12. Nicotinate phosphoribosyltransferase (NCTPPRT)
   Nicotinate D-ribonucleotide + Diphosphate <=> H+ + Nicotinate + 5-Phospho-alpha-D-ribose 1-diphosphate  (cytosol)

13. PRPPP, EC 3.6.1
   H2O + 5-Phospho-alpha-D-ribose 1-diphosphate => H+ + Phosphate + D-Ribose 1,5-bisphosphate  (cytosol)

14. RBPI, EC 5.3.1.29
   D-Ribose 1,5-bisphosphate => D-Ribulose 1,5-bisphosphate  (cytosol)
   Genes: bin_26_operams__7_132

15. Carbon monoxide dehydrogenase / acetyl-CoA synthase 2 (CODH4_1)
   H2O + Carbon monoxide + Ferredoxin (oxidized form 4:2) => CO2 + 2 H+ + Ferredoxin (reduced form 4:2)  (cytosol)
   Genes: bin_26_operams__7_83

16. Ferredoxin : nadp reductase (FRNDPR2r_1)
   H+ + NADH + 2 NADP+ + Ferredoxin (reduced form 4:2) => NAD+ + 2 NADPH + Ferredoxin (oxidized form 4:2)  (cytosol)
   Genes: bin_26_operams__12_32

17. Pyruvate synthase (POR_2)
   CoA + Pyruvate + Ferredoxin (oxidized form 4:2) <=> Acetyl-CoA + CO2 + H+ + Ferredoxin (reduced form 4:2)  (cytosol)
   Genes: bin_26_operams__7_85 and bin_26_operams__7_86

18. Hydroxymethylglutaryl CoA synthase (ir) (HMGCOASi), EC 2.3.3.10
   Acetoacetyl-CoA + Acetyl-CoA + H2O => CoA + H+ + Hydroxymethylglutaryl CoA C27H39N7O20P3S  (cytosol)
   Genes: bin_26_operams__1_152

19. Hydroxymethylglutaryl CoA reductase (ir) (HMGCOARi), EC 1.1.1.34
   2 H+ + 2 NADPH + Hydroxymethylglutaryl CoA C27H39N7O20P3S => CoA + 2 NADP+ + R Mevalonate  (cytosol)
   Genes: bin_26_operams__6_106

20. Nitrogenase (NIT1b_1)
   16 ATP + 16 H2O + 4 Ferredoxin (reduced form 4:2) + Nitrogen => 16 ADP + 6 H+ + H2 + 2 Ammonium + 16 Phosphate + 4 Ferredoxin (oxidized form 4:2)  (cytosol)
   Genes: (bin_26_operams__3_49 and bin_26_operams__4_69) or (bin_26_operams__3_49 and bin_26_operams__5_122) or (bin_26_operams__3_49 and bin_26_operams__4_69 and bin_26_operams__5_123) or (bin_26_operams__3_49 and bin_26_operams__5_122 and bin_26_operams__5_123)

21. ECHH 0 (ECHH_0)
   H2 + 2 Ferredoxin (oxidized) 2[4Fe-4S] <=> 2 H+ + 2 Ferredoxin (reduced) 2[4Fe-4S]  (cytosol)

22. Cystathionine g lyase (CYSTGL_1)
   H2O + L Cystathionine => 2-Oxobutanoate + L-Cysteine + Ammonium  (cytosol)
   Genes: bin_26_operams__5_95

23. Cystathionine b lyase (CYSTL_1)
   H2O + L Cystathionine => L-Homocysteine + Ammonium + Pyruvate  (cytosol)
   Genes: bin_26_operams__5_95

24. Cystathionine b synthase (CYSTS_2)
   L-Homocysteine + L-Serine => H2O + L Cystathionine  (cytosol)